One subsystem of SRR9205586.asm1 (Gibbons-Lab/2021_microbiome_course_data), a genome-scale metabolic model of an organism or community that the file does not name: 4 reactions and 1 gene.
The model file names no subsystems; reactions are grouped by the subsystem or pathway that their identifiers have in BiGG, VMH, KEGG or MetaCyc, so a group may be only a fragment of its pathway.

- CoA + R Mevalonate + 2 NADP+ <=> 2 H+ + Hydroxymethylglutaryl CoA + 2 NADPH in the cytosol. Hydroxymethylglutaryl CoA reductase (EC 1.1.1.34), no gene assigned.
- ATP + R Mevalonate => R 5 Phosphomevalonate + ADP + H+ in the cytosol. Mevalonate kinase  atp (EC 2.7.1.36), encoded by k141_5_24.
- R 5 Phosphomevalonate + ATP => R 5 Diphosphomevalonate + ADP in the cytosol. Phosphomevalonate kinase (EC 2.7.4.2), no gene assigned.
- R 5 Diphosphomevalonate + ATP => ADP + CO2 + Isopentenyl diphosphate + Phosphate in the cytosol. Diphosphomevalonate decarboxylase (EC 4.1.1.33), no gene assigned.

Subsystem: Sterol Biosynthesis